filtered-Reactions.tbl (DriesClose/Validation-PaRMMoSaHN): 2-oxoisovalerate decarboxylation to isobutanoyl-CoA
Organism: an organism or community that the file does not name
20 reactions and 5 genes.

- Pyruvate + NAD + CoA -> CO2 + NADH + Acetyl-CoA in the cytosol. pyruvate:NAD+ 2-oxidoreductase (CoA-acetylating) (EC 1.8.1.4, 1.6.4.3), encoded by (MAHDIM_00660 and MAHDIM_00665) or MAHDIM_00650 or MAHDIM_00655 or MAHDIM_11785. KEGG R00209; MetaNetX MNXR102425.
- NAD + Glycine + Tetrahydrofolate -> CO2 + NADH + NH3 + 5-10-Methylenetetrahydrofolate in the cytosol. glycine synthase (EC 1.8.1.4, 1.6.4.3), encoded by MAHDIM_00650 or MAHDIM_11785. KEGG R01221; MetaNetX MNXR100330.
- NAD + Dihydrolipoamide <-> H+ + NADH + Lipoamide in the cytosol. Dihydrolipoamide:NAD+ oxidoreductase (EC 1.8.1.4, 1.6.4.3), encoded by MAHDIM_00650 or MAHDIM_11785. KEGG R01698; MetaNetX MNXR100066.
- H+ + 3-Methyl-2-oxobutanoate + Lipoamide -> CO2 + S-(2-Methylpropionyl)-dihydrolipoamide in the cytosol. 3-methyl-2-oxobutanoate:[dihydrolipoyllysine-residue (2-methylpropanoyl)transferase] lipoyllysine 2-oxidoreductase (decarboxylating, acceptor-2-methylpropanoylating) (EC 1.2.4.4, 1.2.4.3), encoded by MAHDIM_00660 and MAHDIM_00665.
- Isobutyryl-CoA + Dihydrolipoamide <-> CoA + S-(2-Methylpropionyl)-dihydrolipoamide in the cytosol. 2-methylpropanoyl-CoA:enzyme N6-(dihydrolipoyl)lysine S-(2-methylpropanoyl)transferase (EC 2.3.1.168), encoded by MAHDIM_00655.
- Lipoamide + 2-Methyl-1-hydroxypropyl-TPP <-> TPP + S-(2-Methylpropionyl)-dihydrolipoamide in the cytosol. rxn07431 (EC 1.2.4.4, 1.2.4.3), encoded by MAHDIM_00660 and MAHDIM_00665.
- H+ + TPP + 3-Methyl-2-oxobutanoate -> CO2 + 2-Methyl-1-hydroxypropyl-TPP in the cytosol. rxn07430 (EC 1.2.4.4, 1.2.4.3), encoded by MAHDIM_00660 and MAHDIM_00665. KEGG R07599; MetaNetX MNXR101693.
- H+ + TPP + 4MOP -> CO2 + 3-Methyl-1-hydroxybutyl-TPP in the cytosol. rxn07432 (EC 1.2.4.4, 1.2.4.3), encoded by MAHDIM_00660 and MAHDIM_00665. KEGG R07601; MetaNetX MNXR101698.
- Lipoamide + 3-Methyl-1-hydroxybutyl-TPP <-> TPP + S-(3-Methylbutanoyl)-dihydrolipoamide-E in the cytosol. rxn07433 (EC 1.2.4.4, 1.2.4.3), encoded by MAHDIM_00660 and MAHDIM_00665.
- H+ + TPP + 3MOP -> CO2 + 2-Methyl-1-hydroxybutyl-TPP in the cytosol. rxn07434 (EC 1.2.4.4, 1.2.4.3), encoded by MAHDIM_00660 and MAHDIM_00665. KEGG R07603; MetaNetX MNXR101697.
- Lipoamide + 2-Methyl-1-hydroxybutyl-TPP <-> TPP + S-(2-Methylbutanoyl)-dihydrolipoamide-E in the cytosol. rxn07435 (EC 1.2.4.4, 1.2.4.3), encoded by MAHDIM_00660 and MAHDIM_00665.
- Dihydrolipoamide + 2-Methylbutyryl-CoA <-> CoA + S-(2-Methylbutanoyl)-dihydrolipoamide-E in the cytosol. (S)-2-methylbutanoyl-CoA:enzyme N6-(dihydrolipoyl)lysine S-(2-methylbutanoyl)transferase (EC 2.3.1.168), encoded by MAHDIM_00655.
- H+ + 4MOP + Lipoamide -> CO2 + S-(3-Methylbutanoyl)-dihydrolipoamide-E in the cytosol. 4-methyl-2-oxopentanoate:[dihydrolipoyllysine-residue (2-methylpropanoyl)transferase] lipoyllysine 2-oxidoreductase (decarboxylating, acceptor-2-methylpropanoylating) (EC 1.2.4.4, 1.2.4.3), encoded by MAHDIM_00660 and MAHDIM_00665.
- H+ + Lipoamide + 3MOP -> CO2 + S-(2-Methylbutanoyl)-dihydrolipoamide-E in the cytosol. (S)-3-Methyl-2-oxopentanoate:[dihydrolipoyllysine-residue (2-methylpropanoyl)transferase] lipoyllysine 2-oxidoreductase (decarboxylating, acceptor-2-methylpropanoylating) (EC 1.2.4.4, 1.2.4.3), encoded by MAHDIM_00660 and MAHDIM_00665.
- H+ + NAD + CoA + 2-Oxoadipate -> CO2 + NADH + Glutaryl-CoA in the cytosol. 2-oxoadipate dehydrogenase complex (EC 1.8.1.4, 1.6.4.3), encoded by MAHDIM_00650 or MAHDIM_00655 or MAHDIM_11785. KEGG R01933; MetaNetX MNXR94818.
- Dihydrolipoamide + 2-Methylbutyryl-CoA <-> CoA + S-(2-Methylbutanoyl)-dihydrolipoamide in the cytosol. branched chain alpha-keto acid dehydrogenase E2 subunit (din3) (EC 2.3.1.168), encoded by MAHDIM_00655.
- Isovaleryl-CoA + Dihydrolipoamide <-> CoA + S-(3-Methylbutanoyl)-dihydrolipoamide in the cytosol. branched chain alpha-keto acid dehydrogenase E2 subunit (din3) (EC 2.3.1.168), encoded by MAHDIM_00655.
- NAD + Dihydrolipolprotein <-> H+ + NADH + Lipoylprotein in the cytosol. dihydrolipoylprotein:NAD+ oxidoreductase (EC 1.8.1.4, 1.6.4.3), encoded by MAHDIM_00650 or MAHDIM_11785. KEGG R03815; MetaNetX MNXR100069.
- NAD + 2-Oxoglutarate + CoA -> CO2 + NADH + Succinyl-CoA in the cytosol. 2-Oxoglutarate dehydrogenase complex (EC 1.8.1.4, 1.6.4.3), encoded by MAHDIM_00650 or MAHDIM_00655 or MAHDIM_11785. KEGG R08549; MetaNetX MNXR95655.
- NAD + Dihydrolipoamide-E <-> H+ + NADH + Enzyme N6-(lipoyl)lysine in the cytosol. enzyme N6-(dihydrolipoyl)lysine:NAD+ oxidoreductase (EC 1.8.1.4, 1.6.4.3), encoded by MAHDIM_00650 or MAHDIM_11785.

Genes: MAHDIM_00660, MAHDIM_00665, MAHDIM_00650, MAHDIM_00655, MAHDIM_11785